One subsystem of Path2Models BMID000000141867, a genome-scale metabolic model of Bacillus amyloliquefaciens (strain ATCC 23350 / DSM 7 / BCRC 11601 / NBRC 15535 / NRRL B-14393): 23 reactions and 23 genes.
The model assigns no subsystems; reactions are grouped by the KEGG pathway of their KEGG reaction, so a group may be only a fragment of its pathway. Arrows are two-way because the pipeline did not curate directions.

1. alpha-D-Glucose 6-phosphate ketol-isomerase, EC 5.3.1.9
   beta-D-fructofuranose 6-phosphate(2-) ⇌ alpha-D-glucose 6-phosphate(2-)  (intracellular)
   Genes: BAMF_2935

2. alpha-D-Glucose 1-phosphate 1,6-phosphomutase, EC 5.4.2.10, 5.4.2.2, 5.4.2.5, 5.4.2.6, 5.4.2.8
   alpha-D-glucose 6-phosphate(2-) ⇌ alpha-D-glucose 1-phosphate(2-)  (intracellular)
   Genes: BAMF_1027

3. UTP:alpha-D-glucose-1-phosphate uridylyltransferase, EC 2.7.7.9
   H(+) + diphosphate(3-) + UDP-D-glucose(2-) ⇌ H(+) + UTP (3-) + alpha-D-glucose 1-phosphate(2-)  (intracellular)
   Genes: BAMF_1926 or BAMF_3408

4. CTP:alpha-D-glucose-1-phosphate cytidylyltransferase, EC 2.7.7.33
   H(+) + diphosphate(3-) + CDP-D-glucose(2-) ⇌ H(+) + CTP(3-) + alpha-D-glucose 1-phosphate(2-)  (intracellular)
   Genes: BAMF_0697

5. ATP:alpha-D-glucose 6-phosphotransferase, EC 2.7.1.1, 2.7.1.2
   H(+) + alpha-D-glucose 6-phosphate(2-) + ADP ⇌ ATP + alpha-D-glucose  (intracellular)
   Genes: BAMF_2386

6. sucrose alpha-glucohydrolase, EC 3.2.1.20, 3.2.1.21, 3.2.1.22, 3.2.1.26, 3.2.1.48
   sucrose + H2O ⇌ beta-D-fructofuranose + alpha-D-glucose  (intracellular)
   Genes: BAMF_2927 or BAMF_3305 or BAMF_3636

7. maltose glucohydrolase, EC 3.2.1.20
   maltose + H2O ⇌ 2 alpha-D-glucose  (intracellular)
   Genes: BAMF_2927

8. 1,4-alpha-D-Glucan glucohydrolase, EC 3.2.1.10, 3.2.1.3
   starch + H2O ⇌ starch + alpha-D-glucose  (intracellular)
   Genes: BAMF_0255

9. 1,4-alpha-D-Glucan glucanohydrolase, EC 3.2.1.1
   starch ⇌ starch + H2O  (intracellular)
   Genes: BAMF_1635

10. Isomaltose 6-alpha-D-glucanohydrolase, EC 3.2.1.10, 3.2.1.21
   H2O + isomaltose ⇌ D-glucopyranose + alpha-D-glucose  (intracellular)
   Genes: BAMF_0255

11. alpha-D-Glucose 6-phosphate phosphohydrolase, EC 3.1.3.9
   H2O + alpha-D-glucose 6-phosphate(2-) ⇌ phosphate + alpha-D-glucose  (intracellular)
   Genes: BAMF_2386

12. alpha,alpha-Trehalose-6-phosphate phosphoglucohydrolase, EC 3.2.1.122, 3.2.1.93
   H2O + alpha,alpha-trehalose 6-phosphate(2-) ⇌ D-glucopyranose + beta-D-glucose 6-phosphate(2-)  (intracellular)
   Genes: BAMF_0787 or BAMF_0747

13. Maltose-6'-phosphate 6-phosphoglucohydrolase, EC 3.2.1.122
   H2O + maltose 6'-phosphate(2-) ⇌ D-glucopyranose + beta-D-glucose 6-phosphate(2-)  (intracellular)
   Genes: BAMF_0787

14. Sucrose:2,1-beta-D-fructan 1-beta-D-fructosyltransferase, EC 2.4.1.10
   sucrose + Levan ⇌ D-glucopyranose + Levan  (intracellular)
   Genes: BAMF_3880

15. 2,6-beta-D-Fructan fructanohydrolase, EC 3.2.1.65
   H2O + Levan ⇌ Levan  (intracellular)
   Genes: BAMF_3881

16. 1,4-alpha-D-Glucan:1,4-alpha-D-glucan 4-alpha-D-glycosyltransferase, EC 2.4.1.25
   maltose ⇌ D-glucopyranose + linear maltodextrin  (intracellular)
   Genes: BAMF_2927

17. ATP:D-fructose 6-phosphotransferase, EC 2.7.1.1, 2.7.1.4
   H(+) + ADP + beta-D-fructofuranose 6-phosphate(2-) ⇌ beta-D-fructofuranose + ATP  (intracellular)
   Genes: BAMF_0608 or BAMF_3703

18. Sucrose 6-phosphate fructohydrolase, EC 3.2.1.26, 3.2.1.-
   H2O + Sucrose 6-phosphate ⇌ beta-D-fructofuranose + alpha-D-glucose 6-phosphate(2-)  (intracellular)
   Genes: BAMF_3305 or BAMF_3636

19. UDP-glucose:NAD+ 6-oxidoreductase, EC 1.1.1.22
   H2O + UDP-D-glucose(2-) + 2 NAD(+) ⇌ 3 H(+) + 2 NADH(2-) + UDP-alpha-D-glucuronate(3-)  (intracellular)
   Genes: BAMF_3399 or BAMF_3467

20. protein-Npi-phospho-L-histidine:sugar phosphotransferase, EC 2.7.1.69
   2 H(+) + Sucrose 6-phosphate + Protein histidine ⇌ sucrose + Protein N(pi)-phospho-L-histidine  (intracellular)
   Genes: BAMF_3637

21. R02780, EC 2.7.1.69
   2 H(+) + alpha,alpha-trehalose 6-phosphate(2-) + Protein histidine ⇌ alpha,alpha-trehalose + Protein N(pi)-phospho-L-histidine  (intracellular)
   Genes: BAMF_0746 or BAMF_2123

22. Protein-N(pai)-phosphohistidine:sugar N(pai)-phosphotransferase, EC 2.7.1.69
   2 H(+) + maltose 6'-phosphate(2-) + Protein histidine ⇌ maltose + Protein N(pi)-phospho-L-histidine  (intracellular)
   Genes: BAMF_2123

23. 1,4-(1,3;1,4)-beta-D-Glucan 4-glucanohydrolase, EC 3.2.1.4, 3.2.1.91
   H2O + Cellulose ⇌ cellobiose + Cellulose  (intracellular)
   Genes: BAMF_2687

Subsystem: Starch and sucrose metabolism